Pentose phosphate pathway in an organism or community that the file does not name
Subsystem of iCTH665 (maranasgroup/iCTH669), a genome-scale metabolic model of an organism or community that the file does not name. It holds 5 reactions and 7 genes.
The model file names no subsystems; reactions are grouped by the subsystem or pathway that their identifiers have in BiGG, VMH, KEGG or MetaCyc, so a group may be only a fragment of its pathway.

1. Transketolase, EC 2.2.1.1
   Glyceraldehyde3 phosphate c + Sedoheptulose7 phosphate c ⇌ ribose 5 phosphate c + D Xylulose5 phosphate c  (cytosol)
   Genes: GenBank_Transketolase_domain__containing_protein_Clo1313_0074 or GenBank_Transketolase_domain__containing_protein_Clo1313_0075 or GenBank_Transketolase_domain__containing_protein_Clo1313_0295 or GenBank_Transketolase_central_region_Clo1313_0296

2. Ribose-5-phosphate isomerase, EC 5.3.1.6
   ribose 5 phosphate c ⇌ D Ribulose 5 phosphate c  (cytosol)
   Genes: GenBank_sugar__phosphate_isomerase,_RpiB/LacA/LacB_family_Clo1313_0184

3. Ribulose 5-phosphate 3-epimerase, EC 5.1.3.1
   D Ribulose 5 phosphate c ⇌ D Xylulose5 phosphate c  (cytosol)
   Genes: GenBank_ribulose__phosphate_3__epimerase_Clo1313_1661

4. Transketolase, EC 2.2.1.1
   D fructose 6 phosphate c + Glyceraldehyde3 phosphate c ⇌ D Erythrose4 phosphate c + D Xylulose5 phosphate c  (cytosol)
   Genes: GenBank_Transketolase_domain__containing_protein_Clo1313_0074 or GenBank_Transketolase_domain__containing_protein_Clo1313_0075 or GenBank_Transketolase_domain__containing_protein_Clo1313_0295 or GenBank_Transketolase_central_region_Clo1313_0296

5. Sedoheptulose 1,7-bisphosphate D-glyceraldehyde-3-phosphate-lyase, EC 4.1.2.13
   Sedoheptulose 1 7 bisphosphate c ⇌ Glycerone phosphate c + D Erythrose4 phosphate c  (cytosol)
   Genes: GenBank_fructose__1,6__bisphosphate_aldolase,_class_II_Clo1313_1875

Genes: GenBank_sugar__phosphate_isomerase,_RpiB/LacA/LacB_family_Clo1313_0184, GenBank_ribulose__phosphate_3__epimerase_Clo1313_1661, GenBank_Transketolase_domain__containing_protein_Clo1313_0074, GenBank_Transketolase_domain__containing_protein_Clo1313_0075, GenBank_Transketolase_domain__containing_protein_Clo1313_0295, GenBank_Transketolase_central_region_Clo1313_0296, GenBank_fructose__1,6__bisphosphate_aldolase,_class_II_Clo1313_1875